Glycolysis / Gluconeogenesis in Geitlerinema sp. PCC 7407
Subsystem of Path2Models BMID000000142112, a genome-scale metabolic model of Geitlerinema sp. PCC 7407. It holds 36 reactions and 34 genes.
The model assigns no subsystems; reactions are grouped by the KEGG pathway of their KEGG reaction, so a group may be only a fragment of its pathway. Arrows are two-way because the pipeline did not curate directions.

- D-fructofuranose 1,6-bisphosphate(4-) <-> D-glyceraldehyde 3-phosphate + glycerone phosphate in the intracellular. D-fructose-1,6-bisphosphate D-glyceraldehyde-3-phosphate-lyase (glycerone-phosphate-forming) (EC 4.1.2.13), encoded by GEI7407_1229.
- glycerone phosphate <-> D-glyceraldehyde 3-phosphate in the intracellular. D-glyceraldehyde-3-phosphate aldose-ketose-isomerase (EC 5.3.1.1), encoded by GEI7407_2919.
- H(+) + NADH(2-) + 3-phosphonato-D-glyceroyl phosphate(4-) <-> D-glyceraldehyde 3-phosphate + NAD(+) + phosphate in the intracellular. D-glyceraldehyde-3-phosphate:NAD+ oxidoreductase (phosphorylating) (EC 1.2.1.12, 1.2.1.13, 1.2.1.59), encoded by GEI7407_2652.
- H(+) + 3-phosphonato-D-glyceroyl phosphate(4-) + NADPH <-> NADP(+) + D-glyceraldehyde 3-phosphate + phosphate in the intracellular. D-glyceraldehyde-3-phosphate:NADP+ oxidoreductase (phosphorylating) (EC 1.2.1.13, 1.2.1.59), encoded by GEI7407_2652.
- H(+) + NADPH + acetaldehyde <-> ethanol + NADP(+) in the intracellular. Ethanol:NADP+ oxidoreductase (EC 1.1.1.1, 1.1.1.184, 1.1.1.191, 1.1.1.2, 1.1.1.21, 1.1.1.215, 1.1.1.263, 1.1.1.265, 1.1.1.283, 1.1.1.71, 1.1.1.72, 1.1.1.79, 1.1.1.91), encoded by GEI7407_1921 or GEI7407_3451.
- H(+) + NADH(2-) + acetaldehyde <-> ethanol + NAD(+) in the intracellular. ethanol:NAD+ oxidoreductase (EC 1.1.1.1, 1.1.1.6, 1.1.1.71, 1.1.1.78), encoded by GEI7407_1921 or GEI7407_3451.
- 2 H(+) + 2 ferrocytochrome c + acetaldehyde <-> 2 ferricytochrome c + ethanol in the intracellular. ethanol:cytochrome c oxidoreductase (EC 1.1.2.8), encoded by GEI7407_1921 or GEI7407_3451.
- 2 H(+) + 2 a reduced cytochrome cL + acetaldehyde <-> ethanol + 2 Cytochrome cL in the intracellular. ethanol:cytochrome c oxidoreductase (EC 1.1.2.7), encoded by GEI7407_1921 or GEI7407_3451.
- H(+) + NADH(2-) + pyruvate <-> (S)-lactate + NAD(+) in the intracellular. (S)-Lactate:NAD+ oxidoreductase (EC 1.1.1.27), encoded by GEI7407_1384.
- H(+) + NADH(2-) + Enzyme N6-(lipoyl)lysine <-> dihydrolipoylprotein + NAD(+) in the intracellular. enzyme N6-(dihydrolipoyl)lysine:NAD+ oxidoreductase (EC 1.8.1.4), encoded by GEI7407_1189 or GEI7407_1183 or GEI7407_2555 or GEI7407_2776.
- dihydrolipoylprotein + acetyl-CoA(4-) <-> CoA + [Dihydrolipoyllysine-residue acetyltransferase] S-acetyldihydrolipoyllysine in the intracellular. acetyl-CoA:enzyme N6-(dihydrolipoyl)lysine S-acetyltransferase (EC 2.3.1.12), encoded by GEI7407_1183 or GEI7407_1189 or GEI7407_2555 or GEI7407_2776.
- H(+) + [Dihydrolipoyllysine-residue acetyltransferase] S-acetyldihydrolipoyllysine + Thiamine diphosphate <-> 2-Hydroxyethyl-ThPP + Enzyme N6-(lipoyl)lysine in the intracellular. R03270 (EC 1.2.4.1), encoded by GEI7407_2555 or GEI7407_2776 or GEI7407_1183 or GEI7407_1189.
- H(+) + H(+) + pyruvate + Thiamine diphosphate <-> CO(2) + 2-Hydroxyethyl-ThPP in the intracellular. pyruvate:thiamin diphosphate acetaldehydetransferase (decarboxylating) (EC 1.2.4.1, 2.2.1.6, 4.1.1.1), encoded by GEI7407_2555 or GEI7407_2776 or GEI7407_1127 or GEI7407_1261 or GEI7407_3226 or GEI7407_1183 or GEI7407_1189.
- CO(2) + ADP + phosphoenolpyruvate <-> ATP + oxaloacetate in the intracellular. ATP:oxaloacetate carboxy-lyase (transphosphorylating;phosphoenolpyruvate-forming) (EC 4.1.1.49), encoded by GEI7407_0977 or GEI7407_3411.
- H(+) + oxaloacetate + GTP <-> CO(2) + GDP(2-) + phosphoenolpyruvate in the intracellular. GTP:oxaloacetate carboxy-lyase (adding GTP;phosphoenolpyruvate-forming) (EC 4.1.1.32), encoded by GEI7407_0977 or GEI7407_3411.
- H(+) + CO(2) + reduced ferredoxin + acetyl-CoA(4-) <-> CoA + oxidized ferredoxin + pyruvate in the intracellular. pyruvate:ferredoxin 2-oxidoreductase (CoA-acetylating) (EC 1.2.7.-, 1.2.7.1), encoded by GEI7407_1183 or GEI7407_1189 or GEI7407_2555 or GEI7407_2776 or GEI7407_1923.
- pyruvate + ATP <-> H(+) + ADP + phosphoenolpyruvate in the intracellular. ATP:pyruvate 2-O-phosphotransferase (EC 2.7.1.40), encoded by GEI7407_0396 or GEI7407_1071 or GEI7407_3012 or GEI7407_1688 or GEI7407_2336 or GEI7407_3847.
- H2O + phosphoenolpyruvate <-> 2-phospho-D-glycerate in the intracellular. 2-phospho-D-glycerate hydro-lyase (phosphoenolpyruvate-forming) (EC 4.2.1.11), encoded by GEI7407_3615.
- 3-phospho-D-glycerate <-> 2-phospho-D-glycerate in the intracellular. 2-Phospho-D-glycerate 2,3-phosphomutase (EC 5.4.2.1, 5.4.2.4), encoded by GEI7407_0571 or GEI7407_2459 or GEI7407_2748.
- H(+) + CO(2) + phosphoenolpyruvate + IDP <-> ITP(3-) + oxaloacetate in the intracellular. ITP:oxaloacetate carboxy-lyase (adding ITP; phosphoenolpyruvate-forming) (EC 4.1.1.32, 4.1.1.49), encoded by GEI7407_0977 or GEI7407_3411.
- H(+) + D-fructofuranose 1,6-bisphosphate(4-) + ADP <-> ATP + beta-D-fructofuranose 6-phosphate(2-) in the intracellular. ATP:D-fructose-6-phosphate 1-phosphotransferase (EC 2.7.1.11), encoded by GEI7407_2097 or GEI7407_0728 or GEI7407_1319.
- H2O + D-fructofuranose 1,6-bisphosphate(4-) <-> beta-D-fructofuranose 6-phosphate(2-) + phosphate in the intracellular. D-Fructose-1,6-bisphosphate 1-phosphohydrolase (EC 3.1.3.11), encoded by GEI7407_0728 or GEI7407_1319 or GEI7407_2097.
- beta-D-fructofuranose 6-phosphate(2-) <-> alpha-D-glucose 6-phosphate(2-) in the intracellular. alpha-D-Glucose 6-phosphate ketol-isomerase (EC 5.3.1.9), encoded by GEI7407_1407.
- alpha-D-glucose 6-phosphate(2-) <-> beta-D-glucose 6-phosphate(2-) in the intracellular. alpha-D-Glucose 6-phosphate ketol-isomerase (EC 5.1.3.15, 5.3.1.9), encoded by GEI7407_1407.
- beta-D-fructofuranose 6-phosphate(2-) <-> beta-D-glucose 6-phosphate(2-) in the intracellular. D-glucose-6-phosphate aldose-ketose-isomerase (EC 5.3.1.9), encoded by GEI7407_1407.
- H(+) + beta-D-glucose 6-phosphate(2-) + ADP <-> beta-D-glucose + ATP in the intracellular. ATP:beta-D-glucose 6-phosphotransferase (EC 2.7.1.1, 2.7.1.2), encoded by GEI7407_0906 or GEI7407_2728.
- beta-D-glucose + an oligophosphate <-> an oligophosphate + beta-D-glucose 6-phosphate(2-) in the intracellular. Polyphosphate:D-glucose 6-phosphotransferase (EC 2.7.1.63), encoded by GEI7407_0906 or GEI7407_2728.
- an oligophosphate + alpha-D-glucose <-> an oligophosphate + alpha-D-glucose 6-phosphate(2-) in the intracellular. Polyphosphate:D-glucose 6-phosphotransferase (EC 2.7.1.63), encoded by GEI7407_0906 or GEI7407_2728.
- H(+) + alpha-D-glucose 6-phosphate(2-) + ADP <-> ATP + alpha-D-glucose in the intracellular. ATP:alpha-D-glucose 6-phosphotransferase (EC 2.7.1.1, 2.7.1.2), encoded by GEI7407_0906 or GEI7407_2728.
- H2O + alpha-D-glucose 6-phosphate(2-) <-> phosphate + alpha-D-glucose in the intracellular. alpha-D-Glucose 6-phosphate phosphohydrolase (EC 3.1.3.9), encoded by GEI7407_0906 or GEI7407_2728.
- H(+) + AMP + alpha-D-glucose 6-phosphate(2-) <-> ADP + alpha-D-glucose in the intracellular. ADP:D-glucose 6-phosphotransferase (EC 2.7.1.147), encoded by GEI7407_0906 or GEI7407_2728.
- H(+) + AMP + beta-D-glucose 6-phosphate(2-) <-> beta-D-glucose + ADP in the intracellular. ADP:D-glucose 6-phosphotransferase (EC 2.7.1.147), encoded by GEI7407_0906 or GEI7407_2728.
- H(+) + AMP + D-fructofuranose 1,6-bisphosphate(4-) <-> ADP + beta-D-fructofuranose 6-phosphate(2-) in the intracellular. ADP:D-fructose-6-phosphate 1-phosphotransferase (EC 2.7.1.146), encoded by GEI7407_0728 or GEI7407_1319 or GEI7407_2097.
- 3-phosphonato-D-glyceroyl phosphate(4-) + ADP <-> 3-phospho-D-glycerate + ATP in the intracellular. ATP:3-phospho-D-glycerate 1-phosphotransferase (EC 2.7.2.3), encoded by GEI7407_3499.
- diphosphate(3-) + AMP + acetyl-CoA(4-) <-> CoA + acetate + ATP in the intracellular. Acetate:CoA ligase (AMP-forming) (EC 6.2.1.1), encoded by GEI7407_3086.
- CoA + acetate + ATP <-> acetyl-CoA(4-) + ADP + phosphate in the intracellular. Acetate:CoA ligase (ADP-forming) (EC 6.2.1.13), encoded by GEI7407_3086.